Nucleotide metabolism - Cupriavidus metallidurans
KEGG pathway rme01232
Organism: Cupriavidus metallidurans (Prokaryotes > Bacteria > Betaproteobacteria > Cupriavidus)
The steps and any description are KEGG's general ones. This genome's genes are matched to them by orthology.
Class: Pathway map

Deoxyribonucleotide biosynthesis, ADP/GDP/CDP/UDP => dATP/dGTP/dCTP/dUTP (module M00053, complete in this genome)
1. ADP => dADP. dADP + Thioredoxin disulfide + H2O <=> Thioredoxin + ADP (R02017, EC 1.17.4.1). Catalysed by ribonucleoside-diphosphate reductase alpha chain: nrdJ (Rmet_2130), nrdA (Rmet_3088); ribonucleoside-diphosphate reductase beta chain: nrdB (Rmet_3087).
2. dADP <=> dATP. ATP + dADP <=> ADP + dATP (R01137, EC 2.7.4.6). Catalysed by nucleoside-diphosphate kinase: ndk (Rmet_2110).
3. New starting compound: GDP => dGDP. dGDP + Thioredoxin disulfide + H2O <=> GDP + Thioredoxin (R02019, EC 1.17.4.1). Catalysed by ribonucleoside-diphosphate reductase alpha chain: nrdJ, nrdA; ribonucleoside-diphosphate reductase beta chain: nrdB.
4. dGDP <=> dGTP. ATP + dGDP <=> ADP + dGTP (R01857, EC 2.7.4.6). Catalysed by nucleoside-diphosphate kinase: ndk.
5. New starting compound: CDP => dCDP. dCDP + Thioredoxin disulfide + H2O <=> Thioredoxin + CDP (R02024, EC 1.17.4.1). Catalysed by ribonucleoside-diphosphate reductase alpha chain: nrdJ, nrdA; ribonucleoside-diphosphate reductase beta chain: nrdB.
6. dCDP <=> dCTP. ATP + dCDP <=> ADP + dCTP (R02326, EC 2.7.4.6). Catalysed by nucleoside-diphosphate kinase: ndk.
7. New starting compound: UDP <=> dUDP. dUDP + Thioredoxin disulfide + H2O <=> Thioredoxin + UDP (R02018, EC 1.17.4.1). Catalysed by ribonucleoside-diphosphate reductase alpha chain: nrdJ, nrdA; ribonucleoside-diphosphate reductase beta chain: nrdB.
8. dUDP <=> dUTP. ATP + dUDP <=> ADP + dUTP (R02331, EC 2.7.4.6). Catalysed by nucleoside-diphosphate kinase: ndk.

Pyrimidine deoxyribonucleotide biosynthesis, UDP => dTTP (module M00938, complete in this genome)
1. UDP <=> dUDP. Reaction R02018 (nrdJ, nrdA, nrdB), as in step 7 of module M00053.
2. dUDP <=> dUTP. Reaction R02331 (ndk), as in step 8 of module M00053.
3. dUTP => dUMP. dUTP + H2O <=> dUMP + Diphosphate (R02100, EC 3.6.1.23). Catalysed by dUTP diphosphatase: dut (Rmet_2889).
4. dUMP => dTMP. dUMP + 5,10-Methylenetetrahydrofolate <=> Dihydrofolate + dTMP (R02101, EC 2.1.1.45). Catalysed by thymidylate synthase: thyA (Rmet_2568).
5. dTMP => dTDP. ATP + dTMP <=> ADP + dTDP (R02094, EC 2.7.4.9). Catalysed by dTMP kinase: tmk (Rmet_1828).
6. dTDP <=> dTTP. ATP + dTDP <=> ADP + dTTP (R02093, EC 2.7.4.6). Catalysed by nucleoside-diphosphate kinase: ndk.

Guanine ribonucleotide biosynthesis, IMP => GDP,GTP (module M00050, complete in this genome)
1. IMP => Xanthosine 5'-phosphate. IMP + NAD+ + H2O <=> Xanthosine 5'-phosphate + NADH + H+ (R01130, EC 1.1.1.205). Catalysed by IMP dehydrogenase: guaB (Rmet_1461).
2. Xanthosine 5'-phosphate => GMP. ATP + Xanthosine 5'-phosphate + Ammonia <=> AMP + Diphosphate + GMP (R01230, EC 6.3.5.2). Catalysed by GMP synthase (glutamine-hydrolysing): guaA (Rmet_1463), Rmet_1579. Alternatively: ATP + Xanthosine 5'-phosphate + L-Glutamine + H2O <=> AMP + Diphosphate + GMP + L-Glutamate (R01231, EC 6.3.5.2). Catalysed by GMP synthase (glutamine-hydrolysing): guaA, Rmet_1579.
3. GMP <=> GDP. ATP + GMP <=> ADP + GDP (R00332, EC 2.7.4.8). Catalysed by guanylate kinase: gmk (Rmet_0856).
4. GDP <=> GTP. ATP + GDP <=> ADP + GTP (R00330, EC 2.7.4.6). Catalysed by nucleoside-diphosphate kinase: ndk.

Pyrimidine ribonucleotide biosynthesis, UMP => UDP/UTP,CDP/CTP (module M00052, complete in this genome)
1. UMP <=> UDP. ATP + UMP <=> ADP + UDP (R00158, EC 2.7.4.22). Catalysed by uridylate kinase: pyrH (Rmet_1437).
2. UDP <=> UTP. ATP + UDP <=> ADP + UTP (R00156, EC 2.7.4.6). Catalysed by nucleoside-diphosphate kinase: ndk.
3. UTP => CTP. ATP + UTP + Ammonia <=> ADP + Orthophosphate + CTP (R00571, EC 6.3.4.2). Catalysed by CTP synthase: pyrG (Rmet_1052). Alternatively: ATP + UTP + L-Glutamine + H2O <=> ADP + Orthophosphate + CTP + L-Glutamate (R00573, EC 6.3.4.2). Catalysed by CTP synthase: pyrG.
4. CTP <=> CDP. ATP + CDP <=> ADP + CTP (R00570, EC 2.7.4.6). Catalysed by nucleoside-diphosphate kinase: ndk.

Adenine ribonucleotide degradation, AMP => Urate (module M00958, complete in this genome)
1. AMP => IMP. Reaction R00181. No gene is listed for this step.
2. IMP => Inosine. IMP + H2O <=> Inosine + Orthophosphate (R01126, EC 3.1.3.5). Catalysed by 5'/3'-nucleotidase: surE (Rmet_2118), surE (Rmet_4019).
3. From the substrate of step 1: AMP => Adenosine. AMP + H2O <=> Adenosine + Orthophosphate (R00183, EC 3.1.3.5). Catalysed by 5'/3'-nucleotidase: surE.
4. Adenosine => Inosine. Adenosine + H2O <=> Inosine + Ammonia (R01560, EC 3.5.4.4). Catalysed by purine-nucleoside/S-methyl-5'-thioadenosine phosphorylase / adenosine deaminase: Rmet_1354.
5. Inosine <=> Hypoxanthine. Inosine + Orthophosphate <=> Hypoxanthine + alpha-D-Ribose 1-phosphate (R01863, EC 2.4.2.1). Catalysed by purine-nucleoside/S-methyl-5'-thioadenosine phosphorylase / adenosine deaminase: Rmet_1354; purine/pyrimidine-nucleoside phosphorylase: Rmet_2901.
6. Hypoxanthine => Xanthine. Hypoxanthine + NAD+ + H2O <=> Xanthine + NADH + H+ (R01768, EC 1.17.1.4). Catalysed by xanthine dehydrogenase small subunit: xdhA (Rmet_0893); xanthine dehydrogenase large subunit: xdhB (Rmet_0892).
7. Xanthine => Urate. Xanthine + NAD+ + H2O <=> Urate + NADH + H+ (R02103, EC 1.17.1.4). Catalysed by xanthine dehydrogenase small subunit: xdhA; xanthine dehydrogenase large subunit: xdhB.

Adenine ribonucleotide biosynthesis, IMP => ADP,ATP (module M00049, complete in this genome)
1. IMP => N6-(1,2-Dicarboxyethyl)-AMP. GTP + IMP + L-Aspartate <=> GDP + Orthophosphate + N6-(1,2-Dicarboxyethyl)-AMP (R01135, EC 6.3.4.4). Catalysed by adenylosuccinate synthase: purA (Rmet_2096).
2. N6-(1,2-Dicarboxyethyl)-AMP => AMP. N6-(1,2-Dicarboxyethyl)-AMP <=> Fumarate + AMP (R01083, EC 4.3.2.2). Catalysed by adenylosuccinate lyase: purB (Rmet_2956).
3. AMP <=> ADP. ATP + AMP <=> 2 ADP (R00127, EC 2.7.4.3). Catalysed by adenylate kinase: adk (Rmet_0532).
4. ADP <=> ATP. ATP + NDP <=> ADP + Nucleoside triphosphate (R00331, EC 2.7.4.6). Catalysed by nucleoside-diphosphate kinase: ndk.

Guanine ribonucleotide degradation, GMP => Urate (module M00959, complete in this genome)
1. GMP => Guanosine. GMP + H2O <=> Guanosine + Orthophosphate (R01227, EC 3.1.3.5). Catalysed by 5'/3'-nucleotidase: surE.
2. Guanosine <=> Guanine. Guanosine + Orthophosphate <=> Guanine + alpha-D-Ribose 1-phosphate (R02147, EC 2.4.2.1). Catalysed by purine-nucleoside/S-methyl-5'-thioadenosine phosphorylase / adenosine deaminase: Rmet_1354; purine/pyrimidine-nucleoside phosphorylase: Rmet_2901.
3. Guanine => Xanthine. Guanine + H2O <=> Xanthine + Ammonia (R01676, EC 3.5.4.3). Catalysed by guanine deaminase: guaD (Rmet_0889), Rmet_3722.
4. Xanthine => Urate. Reaction R02103 (xdhA, xdhB), as in step 7 of module M00958.

Further reactions
AMP => Adenine. AMP + H2O <=> Adenine + D-Ribose 5-phosphate (R00182, EC 3.2.2.4). Catalysed by AMP nucleosidase: amn (Rmet_5885).
Adenine <=> AMP. AMP + Diphosphate <=> Adenine + 5-Phospho-alpha-D-ribose 1-diphosphate (R00190, EC 2.4.2.7). Catalysed by adenine phosphoribosyltransferase: apt (Rmet_0311).
Adenine => Hypoxanthine. Adenine + H2O <=> Hypoxanthine + Ammonia (R01244, EC 3.5.4.2). Catalysed by adenine deaminase: add (Rmet_0890).
Hypoxanthine => IMP. IMP + Diphosphate <=> Hypoxanthine + 5-Phospho-alpha-D-ribose 1-diphosphate (R01132, EC 2.4.2.8). Catalysed by hypoxanthine phosphoribosyltransferase: hpt (Rmet_3095).
dGTP => Deoxyguanosine. dGTP + H2O <=> Deoxyguanosine + Triphosphate (R01856, EC 3.1.5.1). Catalysed by dGTPase: dgt (Rmet_3265).
dGMP => Deoxyguanosine. dGMP + H2O <=> Deoxyguanosine + Orthophosphate (R01968, EC 3.1.3.5). Catalysed by 5'/3'-nucleotidase: surE.
Guanine => GMP. GMP + Diphosphate <=> Guanine + 5-Phospho-alpha-D-ribose 1-diphosphate (R01229, EC 2.4.2.8). Catalysed by hypoxanthine phosphoribosyltransferase: hpt.
dGMP <=> dGDP. ATP + dGMP <=> ADP + dGDP (R02090, EC 2.7.4.8). Catalysed by guanylate kinase: gmk.
Cytosine => Uracil. Cytosine + H2O <=> Uracil + Ammonia (R00974, EC 3.5.4.1). Catalysed by cytosine/creatinine deaminase: codA (Rmet_4568).
Uracil => UMP. UMP + Diphosphate <=> Uracil + 5-Phospho-alpha-D-ribose 1-diphosphate (R00966, EC 2.4.2.9). Catalysed by uracil phosphoribosyltransferase: upp (Rmet_0788), upp (Rmet_4570); pyrimidine operon attenuation protein / uracil phosphoribosyltransferase: pyrR (Rmet_2741).
UMP => Uridine. UMP + H2O <=> Uridine + Orthophosphate (R00963, EC 3.1.3.5). Catalysed by 5'/3'-nucleotidase: surE.
Uridine <=> Uracil. Uridine + Orthophosphate <=> Uracil + alpha-D-Ribose 1-phosphate (R01876, EC 2.4.2.2). Catalysed by purine/pyrimidine-nucleoside phosphorylase: Rmet_2901.
CMP => Cytidine. CMP + H2O <=> Cytidine + Orthophosphate (R00511, EC 3.1.3.5). Catalysed by 5'/3'-nucleotidase: surE.
CMP <=> CDP. ATP + CMP <=> ADP + CDP (R00512, EC 2.7.4.25). Catalysed by CMP/dCMP kinase: cmk (Rmet_0721).
Cytidine <=> Cytosine. Cytidine + Orthophosphate <=> Cytosine + alpha-D-Ribose 1-phosphate (R02296, EC 2.4.2.2). Catalysed by purine/pyrimidine-nucleoside phosphorylase: Rmet_2901.
dUMP => dUDP. ATP + dUMP <=> ADP + dUDP (R02098, EC 2.7.4.9). Catalysed by dTMP kinase: tmk.
dUMP => Deoxyuridine. dUMP + H2O <=> Deoxyuridine + Orthophosphate (R02102, EC 3.1.3.5). Catalysed by 5'/3'-nucleotidase: surE.
dCMP => Deoxycytidine. dCMP + H2O <=> Deoxycytidine + Orthophosphate (R01664, EC 3.1.3.5). Catalysed by 5'/3'-nucleotidase: surE.
dCMP <=> dCDP. ATP + dCMP <=> ADP + dCDP (R01665, EC 2.7.4.25). Catalysed by CMP/dCMP kinase: cmk.
dCTP => dUTP. dCTP + H2O <=> dUTP + Ammonia (R02325, EC 3.5.4.13). Catalysed by dCTP deaminase: dcd (Rmet_2755).
dTMP => Thymidine. dTMP + H2O <=> Thymidine + Orthophosphate (R01569, EC 3.1.3.5). Catalysed by 5'/3'-nucleotidase: surE.
Thymidine <=> Thymine. Thymidine + Orthophosphate <=> Thymine + 2-Deoxy-D-ribose 1-phosphate (R01570, EC 2.4.2.2). Catalysed by purine/pyrimidine-nucleoside phosphorylase: Rmet_2901.
dTTP => dTMP. dTTP + H2O <=> dTMP + Diphosphate (R11323, EC 3.6.1.-). Catalysed by nucleoside triphosphate pyrophosphatase: maf (Rmet_0779).
Adenosine <=> AMP. ATP + Adenosine <=> ADP + AMP (R00185, EC 2.7.1.20). Catalysed by adenosine kinase: Rmet_3069.
Adenosine <=> Adenine. Adenosine + Orthophosphate <=> Adenine + alpha-D-Ribose 1-phosphate (R01561, EC 2.4.2.1). Catalysed by purine-nucleoside/S-methyl-5'-thioadenosine phosphorylase / adenosine deaminase: Rmet_1354; purine/pyrimidine-nucleoside phosphorylase: Rmet_2901.
Xanthine => Xanthosine 5'-phosphate. Xanthosine 5'-phosphate + Diphosphate <=> Xanthine + 5-Phospho-alpha-D-ribose 1-diphosphate (R02142, EC 2.4.2.8). Catalysed by hypoxanthine phosphoribosyltransferase: hpt.
Xanthosine 5'-phosphate => Xanthosine. Xanthosine 5'-phosphate + H2O <=> Xanthosine + Orthophosphate (R02719, EC 3.1.3.5). Catalysed by 5'/3'-nucleotidase: surE.
Xanthosine <=> Xanthine. Xanthosine + Orthophosphate <=> Xanthine + alpha-D-Ribose 1-phosphate (R02297, EC 2.4.2.1). Catalysed by purine/pyrimidine-nucleoside phosphorylase: Rmet_2901.
ATP => dATP. ATP + Formate <=> dATP + CO2 + H2O (R11634, EC 1.1.98.6). Catalysed by ribonucleoside-triphosphate reductase (formate): nrdD (Rmet_5139).
GTP => dGTP. GTP + Formate <=> dGTP + CO2 + H2O (R11633, EC 1.1.98.6). Catalysed by ribonucleoside-triphosphate reductase (formate): nrdD.
UTP => UMP. UTP + H2O <=> UMP + Diphosphate (R00662, EC 3.6.1.-). Catalysed by nucleoside triphosphate pyrophosphatase: maf; UTP pyrophosphatase: ygjP (Rmet_3223).
UTP => dUTP. UTP + Formate <=> dUTP + CO2 + H2O (R11635, EC 1.1.98.6). Catalysed by ribonucleoside-triphosphate reductase (formate): nrdD.
CTP => CMP. CTP + H2O <=> CMP + Diphosphate (R00515, EC 3.6.1.-). Catalysed by nucleoside triphosphate pyrophosphatase: maf.
CTP => dCTP. CTP + Formate <=> dCTP + CO2 + H2O (R11636, EC 1.1.98.6). Catalysed by ribonucleoside-triphosphate reductase (formate): nrdD.
XTP => Xanthosine 5'-phosphate. XTP + H2O <=> Xanthosine 5'-phosphate + Diphosphate (R02720, EC 3.6.1.66). Catalysed by XTP/dITP diphosphohydrolase: yggV (Rmet_0851).
dIDP <=> dITP. ATP + dIDP <=> ADP + dITP (R03530, EC 2.7.4.6). Catalysed by nucleoside-diphosphate kinase: ndk.
dITP => 2'-Deoxyinosine 5'-phosphate. dITP + H2O <=> 2'-Deoxyinosine 5'-phosphate + Diphosphate (R03531, EC 3.6.1.66). Catalysed by XTP/dITP diphosphohydrolase: yggV.
2'-Deoxyinosine 5'-phosphate => Deoxyinosine. 2'-Deoxyinosine 5'-phosphate + H2O <=> Deoxyinosine + Orthophosphate (R12958, EC 3.1.3.5). Catalysed by 5'/3'-nucleotidase: surE.
IDP <=> ITP. ATP + IDP <=> ADP + ITP (R00722, EC 2.7.4.6). Catalysed by nucleoside-diphosphate kinase: ndk.
dAMP <=> dADP. ATP + dAMP <=> ADP + dADP (R01547, EC 2.7.4.3). Catalysed by adenylate kinase: adk.
dAMP => Deoxyadenosine. dAMP + H2O <=> Deoxyadenosine + Orthophosphate (R02088, EC 3.1.3.5). Catalysed by 5'/3'-nucleotidase: surE.

Modules complete in this genome
Adenine ribonucleotide biosynthesis, IMP => ADP,ATP (M00049)
Guanine ribonucleotide biosynthesis, IMP => GDP,GTP (M00050)
Pyrimidine ribonucleotide biosynthesis, UMP => UDP/UTP,CDP/CTP (M00052)
Deoxyribonucleotide biosynthesis, ADP/GDP/CDP/UDP => dATP/dGTP/dCTP/dUTP (M00053)
Pyrimidine deoxyribonucleotide biosynthesis, UDP => dTTP (M00938)
Guanine ribonucleotide degradation, GMP => Urate (M00959)
Adenine ribonucleotide degradation, AMP => Urate (M00958)
